Transport, Inner Membrane in Escherichia coli (genome 562.58444) (part 3 of 3)
Subsystem of BiGGr 562_58444, a genome-scale metabolic model of Escherichia coli (genome 562.58444). It holds 365 reactions and 267 genes.
The model file names no subsystems; reactions are grouped by the subsystem or pathway that their identifiers have in BiGG, VMH, KEGG or MetaCyc, so a group may be only a fragment of its pathway.

244. propanal transport via channel (periplasm)
   propanal [cytosol] <-> propanal [periplasm]

245. D-Glucosamine 6-phosphate transport via phosphate antiport (periplasm)
   alpha-D-glucosamine 6-phosphate(1-) [periplasm] + 2 hydrogenphosphate [cytosol] -> alpha-D-glucosamine 6-phosphate(1-) [cytosol] + 2 hydrogenphosphate [periplasm]
   Genes: OFLCJFEN_00033

246. Phosphatidylethanolamine transport via ABC system (n-C14:1, periplasm)
   Phosphatidylethanolamine (ditetradec-7-enoyl, n-C14:1) [cytosol] + ATP(4-) [cytosol] + water [cytosol] -> Phosphatidylethanolamine (ditetradec-7-enoyl, n-C14:1) [periplasm] + ADP(3-) [cytosol] + hydron [cytosol] + hydrogenphosphate [cytosol]
   Genes: OFLCJFEN_03146

247. phosphatidylethanolamine transport via ABC system (n-C16:0, periplasm)
   ATP(4-) [cytosol] + water [cytosol] + 1,2-dihexadecanoyl-sn-glycero-3-phosphoethanolamine zwitterion [cytosol] -> ADP(3-) [cytosol] + hydron [cytosol] + 1,2-dihexadecanoyl-sn-glycero-3-phosphoethanolamine zwitterion [periplasm] + hydrogenphosphate [cytosol]
   Genes: OFLCJFEN_03146

248. Phosphatidylethanolamine transport via ABC system (n-C16:1, periplasm)
   Phosphatidylethanolamine (dihexadec-9enoyl, n-C16:1) [cytosol] + ATP(4-) [cytosol] + water [cytosol] -> Phosphatidylethanolamine (dihexadec-9enoyl, n-C16:1) [periplasm] + ADP(3-) [cytosol] + hydron [cytosol] + hydrogenphosphate [cytosol]
   Genes: OFLCJFEN_03146

249. Phosphatidylglycerol transport via ABC system (n-C14:0, periplasm)
   Phosphatidylglycerol (ditetradecanoyl, n-C14:0) [cytosol] + ATP(4-) [cytosol] + water [cytosol] -> Phosphatidylglycerol (ditetradecanoyl, n-C14:0) [periplasm] + ADP(3-) [cytosol] + hydron [cytosol] + hydrogenphosphate [cytosol]
   Genes: OFLCJFEN_03146

250. Phosphatidylglycerol transport via ABC system (n-C14:1, periplasm)
   Phosphatidylglycerol (ditetradec-7-enoyl, n-C14:1) [cytosol] + ATP(4-) [cytosol] + water [cytosol] -> Phosphatidylglycerol (ditetradec-7-enoyl, n-C14:1) [periplasm] + ADP(3-) [cytosol] + hydron [cytosol] + hydrogenphosphate [cytosol]
   Genes: OFLCJFEN_03146

251. 1,2 diacylglycerol transport via flipping (periplasm to cytoplasm, n-C14:0)
   1,2 ditetradecanoylglycerol [periplasm] -> 1,2 ditetradecanoylglycerol [cytosol]

252. Phosphatidylglycerol transport via ABC system (n-C18:0, periplasm)
   Phosphatidylglycerol (dioctadecanoyl, n-C18:0) [cytosol] + ATP(4-) [cytosol] + water [cytosol] -> Phosphatidylglycerol (dioctadecanoyl, n-C18:0) [periplasm] + ADP(3-) [cytosol] + hydron [cytosol] + hydrogenphosphate [cytosol]
   Genes: OFLCJFEN_03146

253. 1,2 diacylglycerol transport via flipping (periplasm to cytoplasm, n-C16:0)
   1,2-dipalmitoyl-sn-glycerol [periplasm] -> 1,2-dipalmitoyl-sn-glycerol [cytosol]

254. Phosphatidylglycerol transport via ABC system (n-C18:1, periplasm)
   Phosphatidylglycerol (dioctadec-11-enoyl, n-C18:1) [cytosol] + ATP(4-) [cytosol] + water [cytosol] -> Phosphatidylglycerol (dioctadec-11-enoyl, n-C18:1) [periplasm] + ADP(3-) [cytosol] + hydron [cytosol] + hydrogenphosphate [cytosol]
   Genes: OFLCJFEN_03146

255. Phosphatidylglycerophosphate transport via ABC system (n-C14:1, periplasm)
   Phosphatidylglycerophosphate (ditetradec-7-enoyl, n-C14:1) [cytosol] + ATP(4-) [cytosol] + water [cytosol] -> Phosphatidylglycerophosphate (ditetradec-7-enoyl, n-C14:1) [periplasm] + ADP(3-) [cytosol] + hydron [cytosol] + hydrogenphosphate [cytosol]
   Genes: OFLCJFEN_03146

256. Phosphatidylglycerophosphate transport via ABC system (n-C16:0, periplasm)
   Phosphatidylglycerophosphate (dihexadecanoyl, n-C16:0) [cytosol] + ATP(4-) [cytosol] + water [cytosol] -> Phosphatidylglycerophosphate (dihexadecanoyl, n-C16:0) [periplasm] + ADP(3-) [cytosol] + hydron [cytosol] + hydrogenphosphate [cytosol]
   Genes: OFLCJFEN_03146

257. 1,2 diacylglycerol transport via flipping (periplasm to cytoplasm, n-C18:0)
   1,2-dioctadecanoyl-sn-glycerol [periplasm] -> 1,2-dioctadecanoyl-sn-glycerol [cytosol]

258. Phosphatidylglycerophosphate transport via ABC system (n-C18:0, periplasm)
   Phosphatidylglycerophosphate (dioctadecanoyl, n-C18:0) [cytosol] + ATP(4-) [cytosol] + water [cytosol] -> Phosphatidylglycerophosphate (dioctadecanoyl, n-C18:0) [periplasm] + ADP(3-) [cytosol] + hydron [cytosol] + hydrogenphosphate [cytosol]
   Genes: OFLCJFEN_03146

259. phosphatidate transport via ABC system (n-C14:0, periplasm)
   ATP(4-) [cytosol] + water [cytosol] + 1,2-dimyrsitoylphosphatidate(2-) [cytosol] -> ADP(3-) [cytosol] + hydron [cytosol] + 1,2-dimyrsitoylphosphatidate(2-) [periplasm] + hydrogenphosphate [cytosol]
   Genes: OFLCJFEN_03146

260. 1,2 diacylglycerol transport via flipping (periplasm to cytoplasm, n-C12:0)
   1,2-dilauroyl-sn-glycerol [periplasm] -> 1,2-dilauroyl-sn-glycerol [cytosol]

261. Phosphatidylglycerol transport via ABC system (n-C12:0, periplasm)
   Phosphatidylglycerol (didodecanoyl, n-C12:0) [cytosol] + ATP(4-) [cytosol] + water [cytosol] -> Phosphatidylglycerol (didodecanoyl, n-C12:0) [periplasm] + ADP(3-) [cytosol] + hydron [cytosol] + hydrogenphosphate [cytosol]
   Genes: OFLCJFEN_03146

262. Phosphatidylethanolamine transport via ABC system (n-C14:0, periplasm)
   Phosphatidylethanolamine (ditetradecanoyl, n-C14:0) [cytosol] + ATP(4-) [cytosol] + water [cytosol] -> Phosphatidylethanolamine (ditetradecanoyl, n-C14:0) [periplasm] + ADP(3-) [cytosol] + hydron [cytosol] + hydrogenphosphate [cytosol]
   Genes: OFLCJFEN_03146

263. 2-Acyl-sn-glycero-3-phosphoethanolamine (n-C14:0) transporter via facilitated diffusion (periplasm)
   PE(0:0/14:0) [periplasm] -> PE(0:0/14:0) [cytosol]
   Genes: OFLCJFEN_00972

264. 2-Acyl-sn-glycero-3-phosphoethanolamine (n-C16:0) transporter via facilitated diffusion (periplasm)
   2-hexadecanoyl-sn-glycero-3-phosphoethanolamine zwitterion [periplasm] -> 2-hexadecanoyl-sn-glycero-3-phosphoethanolamine zwitterion [cytosol]
   Genes: OFLCJFEN_00972

265. 2-Acyl-sn-glycero-3-phosphoethanolamine (n-C18:0) transporter via facilitated diffusion (periplasm)
   2-octadecanoyl-sn-glycero-3-phosphoethanolamine [periplasm] -> 2-octadecanoyl-sn-glycero-3-phosphoethanolamine [cytosol]
   Genes: OFLCJFEN_00972

266. 2-Acyl-sn-glycero-3-phosphoethanolamine (n-C14:1) transporter via facilitated diffusion (periplasm)
   2-Acyl-sn-glycero-3-phosphoethanolamine (n-C14:1) [periplasm] -> 2-Acyl-sn-glycero-3-phosphoethanolamine (n-C14:1) [cytosol]
   Genes: OFLCJFEN_00972

267. 2-Acyl-sn-glycero-3-phosphoethanolamine (n-C16:1) transporter via facilitated diffusion (periplasm)
   2-Acyl-sn-glycero-3-phosphoethanolamine (n-C16:1) [periplasm] -> 2-Acyl-sn-glycero-3-phosphoethanolamine (n-C16:1) [cytosol]
   Genes: OFLCJFEN_00972

268. 2-Acyl-sn-glycero-3-phosphatidate (n-C16:1) transporter via facilitated diffusion (periplasm)
   2-hexadec-9-enoyl-sn-glycerol 3-phosphate [periplasm] -> 2-hexadec-9-enoyl-sn-glycerol 3-phosphate [cytosol]
   Genes: OFLCJFEN_00972

269. 2-Acyl-sn-glycero-3-phosphatidate (n-C18:1) transporter via facilitated diffusion (periplasm)
   2-octadec-11-enoyl-sn-glycerol 3-phosphate [periplasm] -> 2-octadec-11-enoyl-sn-glycerol 3-phosphate [cytosol]
   Genes: OFLCJFEN_00972

270. 2-Acyl-sn-glycero-3-phosphoglycerol (n-C12:0) transporter via facilitated diffusion (periplasm)
   2-Acyl-sn-glycero-3-phosphoglycerol (n-C12:0) [periplasm] -> 2-Acyl-sn-glycero-3-phosphoglycerol (n-C12:0) [cytosol]
   Genes: OFLCJFEN_00972

271. Phosphatidate transport via ABC system (n-C14:1, periplasm)
   1,2-ditetradec-7-enoyl-sn-glycerol 3-phosphate [cytosol] + ATP(4-) [cytosol] + water [cytosol] -> 1,2-ditetradec-7-enoyl-sn-glycerol 3-phosphate [periplasm] + ADP(3-) [cytosol] + hydron [cytosol] + hydrogenphosphate [cytosol]
   Genes: OFLCJFEN_03146

272. Phosphatidate transport via ABC system (n-C16:1, periplasm)
   1,2-dihexadec-9-enoyl-sn-glycerol 3-phosphate [cytosol] + ATP(4-) [cytosol] + water [cytosol] -> 1,2-dihexadec-9-enoyl-sn-glycerol 3-phosphate [periplasm] + ADP(3-) [cytosol] + hydron [cytosol] + hydrogenphosphate [cytosol]
   Genes: OFLCJFEN_03146

273. Phosphatidate transport via ABC system (n-C18:0, periplasm)
   1,2-dioctadecanoyl-sn-glycerol 3-phosphate [cytosol] + ATP(4-) [cytosol] + water [cytosol] -> 1,2-dioctadecanoyl-sn-glycerol 3-phosphate [periplasm] + ADP(3-) [cytosol] + hydron [cytosol] + hydrogenphosphate [cytosol]
   Genes: OFLCJFEN_03146

274. Phosphatidylethanolamine transport via ABC system (n-C12:0, periplasm)
   Phosphatidylethanolamine (didodecanoyl, n-C12:0) [cytosol] + ATP(4-) [cytosol] + water [cytosol] -> Phosphatidylethanolamine (didodecanoyl, n-C12:0) [periplasm] + ADP(3-) [cytosol] + hydron [cytosol] + hydrogenphosphate [cytosol]
   Genes: OFLCJFEN_03146

275. phosphatidylethanolamine transport via ABC system (n-C18:0, periplasm)
   ATP(4-) [cytosol] + water [cytosol] + 1,2-distearoylphosphatidylethanolamine zwitterion [cytosol] -> ADP(3-) [cytosol] + hydron [cytosol] + 1,2-distearoylphosphatidylethanolamine zwitterion [periplasm] + hydrogenphosphate [cytosol]
   Genes: OFLCJFEN_03146

276. Thiol:disulfide reductase (DsbC)
   Protein disulfide isomerase II (oxidized) [periplasm] + Fused thiol:disulfide interchange protein (reduced) [cytosol] -> Protein disulfide isomerase II (reduced) [periplasm] + Fused thiol:disulfide interchange protein (oxidized) [cytosol]
   Genes: OFLCJFEN_00932 and OFLCJFEN_04475

277. L-Cysteinylglycine (Cys-Gly) transport via ABC system (periplasm)
   ATP(4-) [cytosol] + L-cysteinylglycine zwitterion [periplasm] + water [cytosol] -> ADP(3-) [cytosol] + L-cysteinylglycine zwitterion [cytosol] + hydron [cytosol] + hydrogenphosphate [cytosol]
   Genes: OFLCJFEN_00169 and OFLCJFEN_00171 and OFLCJFEN_00170 and OFLCJFEN_00173 and OFLCJFEN_00172

278. 2-Acyl-sn-glycero-3-phosphoethanolamine (n-C18:1) transporter via facilitated diffusion (periplasm)
   2-Acyl-sn-glycero-3-phosphoethanolamine (n-C18:1) [periplasm] -> 2-Acyl-sn-glycero-3-phosphoethanolamine (n-C18:1) [cytosol]
   Genes: OFLCJFEN_00972

279. 2-Acyl-sn-glycero-3-phosphatidate (n-C14:0) transporter via facilitated diffusion (periplasm)
   2-tetradecanoyl-sn-glycerol 3-phosphate [periplasm] -> 2-tetradecanoyl-sn-glycerol 3-phosphate [cytosol]
   Genes: OFLCJFEN_00972

280. 2-Acyl-sn-glycero-3-phosphatidate (n-C16:0) transporter via facilitated diffusion (periplasm)
   2-hexadecanoyl-sn-glycerol 3-phosphate [periplasm] -> 2-hexadecanoyl-sn-glycerol 3-phosphate [cytosol]
   Genes: OFLCJFEN_00972

281. 2-Acyl-sn-glycero-3-phosphatidate (n-C18:0) transporter via facilitated diffusion (periplasm)
   2-octadecanoyl-sn-glycerol 3-phosphate [periplasm] -> 2-octadecanoyl-sn-glycerol 3-phosphate [cytosol]
   Genes: OFLCJFEN_00972

282. 2-Acyl-sn-glycero-3-phosphatidate (n-C14:1) transporter via facilitated diffusion (periplasm)
   2-tetradec-7-enoyl-sn-glycerol 3-phosphate [periplasm] -> 2-tetradec-7-enoyl-sn-glycerol 3-phosphate [cytosol]
   Genes: OFLCJFEN_00972

283. Phosphatidylethanolamine transport via ABC system (n-C18:1, periplasm)
   Phosphatidylethanolamine (dioctadec-11-enoyl, n-C18:1) [cytosol] + ATP(4-) [cytosol] + water [cytosol] -> Phosphatidylethanolamine (dioctadec-11-enoyl, n-C18:1) [periplasm] + ADP(3-) [cytosol] + hydron [cytosol] + hydrogenphosphate [cytosol]
   Genes: OFLCJFEN_03146

284. 1,2 diacylglycerol transport via flipping (periplasm to cytoplasm, n-C16:1)
   1,2-di-palmitoleoyl-2-sn-glycerol [periplasm] -> 1,2-di-palmitoleoyl-2-sn-glycerol [cytosol]

285. 1,2 diacylglycerol transport via flipping (periplasm to cytoplasm, n-C18:1)
   1,2-di-[(11Z)-octadecenoyl]glycerol [periplasm] -> 1,2-di-[(11Z)-octadecenoyl]glycerol [cytosol]

286. Thiol:disulfide reductase (DsbG)
   Fused thiol:disulfide interchange protein (reduced) [cytosol] + Periplasmic disulfide isomerase/thiol-disulphide oxidase (oxidized) [periplasm] -> Fused thiol:disulfide interchange protein (oxidized) [cytosol] + Periplasmic disulfide isomerase/thiol-disulphide oxidase (reduced) [periplasm]
   Genes: OFLCJFEN_03556 and OFLCJFEN_04475

287. Na+/Propionate symporter (periplasm)
   sodium(1+) [periplasm] + propionate [periplasm] -> sodium(1+) [cytosol] + propionate [cytosol]
   Genes: OFLCJFEN_03061

288. D-xylonate reversible tranposrt (periplasm)
   D-xylonate [periplasm] <-> D-xylonate [cytosol]

289. 2-Deoxy-D-glucose transport via PEP:Pyr PTS (periplasm)
   2-deoxy-D-glucopyranose [periplasm] + phosphonatoenolpyruvate [cytosol] -> 2-deoxy-D-glucopyranose 6-phosphate(2-) [cytosol] + pyruvate [cytosol]
   Genes: OFLCJFEN_01419 and OFLCJFEN_02250 and OFLCJFEN_02248 and OFLCJFEN_01418 and OFLCJFEN_02249

290. arbutin transport via PEP:Pyr PTS (periplasm)
   hydroquinone O-beta-D-glucopyranoside [periplasm] + phosphonatoenolpyruvate [cytosol] -> arbutin 6-phosphate(2-) [cytosol] + pyruvate [cytosol]
   Genes: OFLCJFEN_05065 and OFLCJFEN_01418 and OFLCJFEN_01419

291. pyridoxal import
   pyridoxal [periplasm] -> pyridoxal [cytosol]

292. pyridoxine import
   pyridoxine [periplasm] -> pyridoxine [cytosol]

293. pyridoxamine import
   pyridoxaminium(1+) [periplasm] -> pyridoxaminium(1+) [cytosol]

294. chitobiose transport via PEP:Pyr PTS (periplasm)
   N,N'-diacetylchitobiose [periplasm] + phosphonatoenolpyruvate [cytosol] -> diacetylchitobiose-6'-phosphate(2-) [cytosol] + pyruvate [cytosol]
   Genes: (OFLCJFEN_02323 and OFLCJFEN_02325 and OFLCJFEN_02326) and OFLCJFEN_01419 and OFLCJFEN_01418

295. F- efflux transport
   fluoride [cytosol] -> fluoride [periplasm]
   Genes: OFLCJFEN_03537

296. Quinate transport (periplasm)
   (-)-quinic acid [periplasm] <-> (-)-quinic acid [cytosol]

297. sn-Glycerol 2-phosphate transport via ABC system (periplasm)
   ATP(4-) [cytosol] + glycerol 2-phosphate(2-) [periplasm] + water [cytosol] -> ADP(3-) [cytosol] + glycerol 2-phosphate(2-) [cytosol] + hydron [cytosol] + hydrogenphosphate [cytosol]
   Genes: OFLCJFEN_00278 and OFLCJFEN_00275 and OFLCJFEN_00277 and OFLCJFEN_00276

298. cystine efflux transport
   L-cystine [cytosol] -> L-cystine [periplasm]
   Genes: OFLCJFEN_04827

299. FAD transporter, periplasm
   Flavin adenine dinucleotide oxidized [cytosol] -> Flavin adenine dinucleotide oxidized [periplasm]
   Genes: OFLCJFEN_01888

300. Transport of poly-?-1,6-N-acetyl-D-glucosamine (poly-?-1,6-N-acetyl-D-glucosamine synthase)
   Poly-?-1,6-N-acetyl-D-glucosamine [cytosol] -> Poly-?-1,6-N-acetyl-D-glucosamine [periplasm]
   Genes: OFLCJFEN_03056 and OFLCJFEN_03055

301. pseudouridine transport via permease
   pseudouridine [periplasm] -> pseudouridine [cytosol]
   Genes: OFLCJFEN_01660

302. Methane Transport(periplasm)
   methane [cytosol] -> methane [periplasm]

303. FMN transporter, periplasm
   FMN [cytosol] -> FMN [periplasm]
   Genes: OFLCJFEN_01888

304. copper transport out via permease (no H+)
   copper(1+) [cytosol] -> copper(1+) [periplasm]
   Genes: OFLCJFEN_00430 or OFLCJFEN_03677 or OFLCJFEN_02610 or OFLCJFEN_03596 or OFLCJFEN_04451 or OFLCJFEN_00904 or OFLCJFEN_03355

305. CO2 transporter via diffusion (periplasm)
   carbon dioxide [periplasm] <-> carbon dioxide [cytosol]
   Genes: none (spontaneous)

306. acetaldehyde reversible transport (periplasm)
   acetaldehyde [periplasm] <-> acetaldehyde [cytosol]
   Genes: none (spontaneous)

307. formaldehyde transport via diffusion (periplasm)
   formaldehyde [periplasm] <-> formaldehyde [cytosol]
   Genes: none (spontaneous)

308. h2s transport (periplasm)
   hydrogen sulfide [cytosol] -> hydrogen sulfide [periplasm]
   Genes: none (spontaneous)

309. hydrogen transport diffusion (periplasm)
   dihydrogen [periplasm] <-> dihydrogen [cytosol]
   Genes: none (spontaneous)

310. Methanol reversible transport via diffusion (periplasm)
   methanol [periplasm] <-> methanol [cytosol]
   Genes: none (spontaneous)

311. ethanol reversible transport via diffusion (periplasm)
   ethanol [periplasm] <-> ethanol [cytosol]
   Genes: none (spontaneous)

312. Dimethyl sulfoxide transport via diffusion (periplasm)
   dimethyl sulfoxide [periplasm] <-> dimethyl sulfoxide [cytosol]
   Genes: none (spontaneous)

313. Galactitol transport via PEP:Pyr PTS (periplasm)
   galactitol [periplasm] + phosphonatoenolpyruvate [cytosol] -> galactitol 1-phosphate(2-) [cytosol] + pyruvate [cytosol]
   Genes: GAP

314. arsenite efflux via ATP hydrolysis (periplasm), EC 3.6.3.16
   arsenite(3-) [cytosol] + ATP(4-) [cytosol] + water [cytosol] -> ADP(3-) [cytosol] + arsenite(3-) [periplasm] + hydron [cytosol] + hydrogenphosphate [cytosol]
   Genes: GAP

315. Na+/ 2,3-Dioxo-L-gulonate symport (periplasm)
   2,3-diketogulonate [periplasm] + sodium(1+) [periplasm] -> 2,3-diketogulonate [cytosol] + sodium(1+) [cytosol]
   Genes: GAP

316. 2,3-dihydroxypropane 1-sulfonate transporter
   3-sulfopropanediol(1-) [cytosol] -> 3-sulfopropanediol(1-) [periplasm]
   Genes: GAP

317. sulfoquinovose transporter
   6-sulfo-alpha-D-quinovose(1-) [periplasm] -> 6-sulfo-alpha-D-quinovose(1-) [cytosol]
   Genes: GAP

318. methylpshophonic acid abc transporter
   ATP(4-) [cytosol] + water [cytosol] + methylphosphonate(1-) [periplasm] -> ADP(3-) [cytosol] + hydron [cytosol] + methylphosphonate(1-) [cytosol] + hydrogenphosphate [cytosol]
   Genes: GAP

319. L-valine transport via ABC system (periplasm)
   ATP(4-) [cytosol] + water [cytosol] + L-valine zwitterion [periplasm] -> ADP(3-) [cytosol] + hydron [cytosol] + hydrogenphosphate [cytosol] + L-valine zwitterion [cytosol]
   Genes: OFLCJFEN_00271 and OFLCJFEN_00272 and OFLCJFEN_00266 and OFLCJFEN_00273 and OFLCJFEN_00274

320. L-valine transport out via proton antiport (periplasm)
   hydron [periplasm] + L-valine zwitterion [cytosol] -> hydron [cytosol] + L-valine zwitterion [periplasm]
   Genes: (OFLCJFEN_01160 and OFLCJFEN_01161) or OFLCJFEN_04470

321. L-valine reversible transport via proton symport (periplasm)
   hydron [periplasm] + L-valine zwitterion [periplasm] -> hydron [cytosol] + L-valine zwitterion [cytosol]
   Genes: OFLCJFEN_03740

322. L-alanine transport via ABC system (periplasm)
   L-alanine [periplasm] + ATP(4-) [cytosol] + water [cytosol] -> ADP(3-) [cytosol] + L-alanine [cytosol] + hydron [cytosol] + hydrogenphosphate [cytosol]
   Genes: OFLCJFEN_00274 and OFLCJFEN_00272 and OFLCJFEN_00273 and OFLCJFEN_00266 and OFLCJFEN_00271

323. L-alanine export via facilited diffusion
   L-alanine [cytosol] -> L-alanine [periplasm]
   Genes: OFLCJFEN_01172

324. L-alanine transport in via sodium symport (periplasm)
   L-alanine [periplasm] + sodium(1+) [periplasm] -> L-alanine [cytosol] + sodium(1+) [cytosol]
   Genes: OFLCJFEN_04142

325. L-alanine transport in via proton symport (periplasm)
   L-alanine [periplasm] + hydron [periplasm] -> L-alanine [cytosol] + hydron [cytosol]
   Genes: OFLCJFEN_04394 or OFLCJFEN_04599

326. L-cysteine uptake via ABC system (periplasm), EC 3.6.3.21
   ATP(4-) [cytosol] + L-cysteine zwitterion [periplasm] + water [cytosol] -> ADP(3-) [cytosol] + L-cysteine zwitterion [cytosol] + hydron [cytosol] + hydrogenphosphate [cytosol]
   Genes: OFLCJFEN_02022 and OFLCJFEN_02020 and OFLCJFEN_02023

327. L-cysteine export via ABC system (cytoplasm to periplasm), EC 3.6.3.21
   ATP(4-) [cytosol] + L-cysteine zwitterion [cytosol] + water [cytosol] -> ADP(3-) [cytosol] + L-cysteine zwitterion [periplasm] + hydron [cytosol] + hydrogenphosphate [cytosol]
   Genes: OFLCJFEN_03277 and OFLCJFEN_03278

328. L-cysteine export via facilitated transport
   L-cysteine zwitterion [cytosol] -> L-cysteine zwitterion [periplasm]
   Genes: OFLCJFEN_01280 or OFLCJFEN_02493

329. L-leucine transport via ABC system (periplasm)
   ATP(4-) [cytosol] + water [cytosol] + L-leucine zwitterion [periplasm] -> ADP(3-) [cytosol] + hydron [cytosol] + L-leucine zwitterion [cytosol] + hydrogenphosphate [cytosol]
   Genes: (OFLCJFEN_00273 and OFLCJFEN_00266 and OFLCJFEN_00271 and OFLCJFEN_00274 and OFLCJFEN_00272) or (OFLCJFEN_00270 and OFLCJFEN_00272 and OFLCJFEN_00273 and OFLCJFEN_00271 and OFLCJFEN_00274)

330. L-leucine transport out via proton antiport (periplasm)
   hydron [periplasm] + L-leucine zwitterion [cytosol] -> hydron [cytosol] + L-leucine zwitterion [periplasm]
   Genes: OFLCJFEN_02264 or OFLCJFEN_04470

331. L-leucine reversible transport via proton symport (periplasm)
   hydron [periplasm] + L-leucine zwitterion [periplasm] -> hydron [cytosol] + L-leucine zwitterion [cytosol]
   Genes: OFLCJFEN_03740

332. L-methionine transport via ABC system (periplasm)
   ATP(4-) [cytosol] + water [cytosol] + L-methionine [periplasm] -> ADP(3-) [cytosol] + hydron [cytosol] + L-methionine [cytosol] + hydrogenphosphate [cytosol]
   Genes: OFLCJFEN_03939 and OFLCJFEN_03940 and OFLCJFEN_03938

333. L-methionine tranport out via proton antiport (periplasm)
   hydron [periplasm] + L-methionine [cytosol] -> hydron [cytosol] + L-methionine [periplasm]
   Genes: OFLCJFEN_02264 or OFLCJFEN_04470

334. L-serine via sodium symport (periplasm)
   sodium(1+) [periplasm] + L-serine [periplasm] -> sodium(1+) [cytosol] + L-serine [cytosol]
   Genes: OFLCJFEN_00624

335. L-serine export via facilitated transport
   L-serine [cytosol] -> L-serine [periplasm]
   Genes: OFLCJFEN_02493

336. L-serine reversible transport via proton symport (periplasm)
   hydron [periplasm] + L-serine [periplasm] -> hydron [cytosol] + L-serine [cytosol]
   Genes: OFLCJFEN_01046 or OFLCJFEN_00595

337. L-isoleucine transport via ABC system (periplasm)
   ATP(4-) [cytosol] + water [cytosol] + L-isoleucine zwitterion [periplasm] -> ADP(3-) [cytosol] + hydron [cytosol] + L-isoleucine zwitterion [cytosol] + hydrogenphosphate [cytosol]
   Genes: OFLCJFEN_00272 and OFLCJFEN_00273 and OFLCJFEN_00266 and OFLCJFEN_00271 and OFLCJFEN_00274

338. L-isoleucine transport out via proton antiport (periplasm)
   hydron [periplasm] + L-isoleucine zwitterion [cytosol] -> hydron [cytosol] + L-isoleucine zwitterion [periplasm]
   Genes: OFLCJFEN_04470

339. L-isoleucine reversible transport via proton symport (periplasm)
   hydron [periplasm] + L-isoleucine zwitterion [periplasm] -> hydron [cytosol] + L-isoleucine zwitterion [cytosol]
   Genes: OFLCJFEN_03740

340. spermidine transport via ABC system (periplasm), EC 3.6.3.31
   ATP(4-) [cytosol] + water [cytosol] + spermidine(3+) [periplasm] -> ADP(3-) [cytosol] + hydron [cytosol] + hydrogenphosphate [cytosol] + spermidine(3+) [cytosol]
   Genes: (OFLCJFEN_02961 and OFLCJFEN_02959 and OFLCJFEN_02960 and OFLCJFEN_02958) or (OFLCJFEN_02556 and OFLCJFEN_02557 and OFLCJFEN_02558 and OFLCJFEN_02559)

341. spermidine transport out via proton antiport (periplasm)
   hydron [periplasm] + spermidine(3+) [cytosol] -> hydron [cytosol] + spermidine(3+) [periplasm]
   Genes: OFLCJFEN_02462 and OFLCJFEN_02463

342. Reduced glutathione via ABC system (periplasm)
   ATP(4-) [cytosol] + glutathionate(1-) [periplasm] + water [cytosol] -> ADP(3-) [cytosol] + glutathionate(1-) [cytosol] + hydron [cytosol] + hydrogenphosphate [cytosol]
   Genes: OFLCJFEN_03333 and OFLCJFEN_03334 and OFLCJFEN_03335 and OFLCJFEN_03332

343. glutathione export via ABC system (cytoplasm to periplasm)
   ATP(4-) [cytosol] + glutathionate(1-) [cytosol] + water [cytosol] -> ADP(3-) [cytosol] + glutathionate(1-) [periplasm] + hydron [cytosol] + hydrogenphosphate [cytosol]
   Genes: OFLCJFEN_03278 and OFLCJFEN_03277

344. beta-alanine transport in via proton symport (periplasm)
   beta-alanine [periplasm] + hydron [periplasm] -> beta-alanine [cytosol] + hydron [cytosol]
   Genes: OFLCJFEN_04394

345. D-alanine transport in via proton symport (periplasm)
   D-alanine [periplasm] + hydron [periplasm] -> D-alanine [cytosol] + hydron [cytosol]
   Genes: OFLCJFEN_04394

346. L-galactonate transport via proton symport (periplasm)
   L-galactonate [periplasm] + hydron [periplasm] -> L-galactonate [cytosol] + hydron [cytosol]
   Genes: OFLCJFEN_04196

347. thymine transport out via proton antiport (periplasm)
   hydron [periplasm] + thymine [cytosol] -> hydron [cytosol] + thymine [periplasm]

348. ethanolamine transport in via proton symport
   ethanolaminium(1+) [periplasm] + hydron [periplasm] -> ethanolaminium(1+) [cytosol] + hydron [cytosol]

349. L-alanyl-L-glutamate transport in via proton symport (periplasm)
   L-alanyl-L-glutamate(1-) [periplasm] + hydron [periplasm] -> L-alanyl-L-glutamate(1-) [cytosol] + hydron [cytosol]
   Genes: OFLCJFEN_02426 or OFLCJFEN_00228 or OFLCJFEN_04599 or OFLCJFEN_03459

350. L-alanyl-D-glutamate transport in via proton symport (periplasm)
   L-alanyl-D-glutamate(1-) [periplasm] + hydron [periplasm] -> L-alanyl-D-glutamate(1-) [cytosol] + hydron [cytosol]
   Genes: OFLCJFEN_03459 or OFLCJFEN_02426 or OFLCJFEN_00228 or OFLCJFEN_04599

351. Biotin transport via proton symport (periplasm)
   biotinate [periplasm] + hydron [periplasm] -> biotinate [cytosol] + hydron [cytosol]

352. D-tartrate transport via proton symport (3 H) (periplasm)
   3 hydron [periplasm] + D-tartrate(2-) [periplasm] -> 3 hydron [cytosol] + D-tartrate(2-) [cytosol]
   Genes: OFLCJFEN_04616

353. quorum signal AI-2 exporter
   (2R,4S)-2-methyltetrahydrofuran-2,3,3,4-tetrol [cytosol] -> (2R,4S)-2-methyltetrahydrofuran-2,3,3,4-tetrol [periplasm]
   Genes: OFLCJFEN_02461

354. autoinducer-2 ABC transporter
   ATP(4-) [cytosol] + water [cytosol] + (2R,4S)-2-methyltetrahydrofuran-2,3,3,4-tetrol [periplasm] -> ADP(3-) [cytosol] + hydron [cytosol] + (2R,4S)-2-methyltetrahydrofuran-2,3,3,4-tetrol [cytosol] + hydrogenphosphate [cytosol]
   Genes: GAP

355. cholate transport via proton antiport
   Cholate c [cytosol] + hydron [periplasm] -> Cholate c [periplasm] + hydron [cytosol]
   Genes: OFLCJFEN_04213

356. 4-hydroxybenzoate transport out via antiporter
   4-hydroxybenzoate [cytosol] + hydron [periplasm] -> 4-hydroxybenzoate [periplasm] + hydron [cytosol]
   Genes: OFLCJFEN_00486 and OFLCJFEN_00485

357. Indole transport via proton symport, irreversible (periplasm)
   hydron [periplasm] + 3H-indole [periplasm] -> hydron [cytosol] + 3H-indole [cytosol]
   Genes: OFLCJFEN_00557

358. 1-O-methyl-Beta-D-glucuronate transport via proton symport (periplasm)
   1-O-methyl-Beta-D-glucuronate [periplasm] + hydron [periplasm] -> 1-O-methyl-Beta-D-glucuronate [cytosol] + hydron [cytosol]
   Genes: OFLCJFEN_02445

359. uric acid transporter
   hydron [periplasm] + 7H-purine-2,6,8-triol [periplasm] -> hydron [cytosol] + 7H-purine-2,6,8-triol [cytosol]
   Genes: OFLCJFEN_00938

360. D-xylose transport in via proton symport (periplasm)
   hydron [periplasm] + D-xylopyranose [periplasm] -> hydron [cytosol] + D-xylopyranose [cytosol]
   Genes: GAP

361. L-xylulose transport in via proton symport (periplasm)
   hydron [periplasm] + L-xylulose [periplasm] -> hydron [cytosol] + L-xylulose [cytosol]
   Genes: GAP

362. Cyanate transport via proton symport (periplasm)
   cyanate [periplasm] + hydron [periplasm] -> cyanate [cytosol] + hydron [cytosol]
   Genes: GAP

363. S-methylmethionine permease (periplasm)
   hydron [periplasm] + S-methyl-L-methionine [periplasm] -> hydron [cytosol] + S-methyl-L-methionine [cytosol]
   Genes: GAP

364. Fructoselysine transport via proton symport (periplasm)
   fructosyllysine(1+) [periplasm] + hydron [periplasm] -> fructosyllysine(1+) [cytosol] + hydron [cytosol]
   Genes: GAP

365. psicoselysine transport via proton symport (periplasm)
   hydron [periplasm] + psicosyllysine(1+) [periplasm] -> hydron [cytosol] + psicosyllysine(1+) [cytosol]
   Genes: GAP